One subsystem of AGORA2 Acinetobacter baumannii ABNIH1, a genome-scale metabolic model of Acinetobacter baumannii ABNIH1, version 2.01: 9 reactions and 17 genes.

1. Carbamoyl-Phosphate Synthase (Glutamine-Hydrolysing), EC 6.3.5.5
   2 ATP + L-glutamine + Water + Bicarbonate → 2 ADP + Carbamoyl phosphate + L-glutamate + 2 proton + hydrogenphosphate  (cytosol)
   Genes: 992402.3.1933_4.peg or 992402.3.1934_1.peg

2. aspartate carbamoyltransferase, EC 2.1.3.2
   L-aspartate + Carbamoyl phosphate → N-Carbamoyl-L-aspartate + proton + hydrogenphosphate  (cytosol)
   Genes: 992402.3.870_5.peg

3. Dihydroorotase, EC 3.5.2.3
   (S)-dihydroorotate + Water ⇌ N-Carbamoyl-L-aspartate + proton  (cytosol)
   Genes: 992402.3.824_6.peg or 992402.3.871_6.peg

4. CTP Synthase (Glutamine), EC 6.3.4.2
   ATP + L-glutamine + Water + UTP → ADP + CTP + L-glutamate + 2 proton + hydrogenphosphate  (cytosol)
   Genes: 992402.3.3127_19.peg

5. dihydoorotic acid dehydrogenase (quinone8), EC 1.3.5.2
   (S)-dihydroorotate + Ubiquinone-8 → Orotate + Ubiquinol-8  (cytosol)
   Genes: 992402.3.549_12.peg

6. Orotidine-5-phosphate pyrophosphate phosphoribosyltransferase, EC 2.4.2.10
   Orotate + 5-Phospho-alpha-D-ribose 1-diphosphate → Orotidine 5-phosphate + Diphosphate  (cytosol)
   Genes: 992402.3.2209_13.peg

7. Orotidine-5-Phosphate Decarboxylase, EC 4.1.1.23
   proton + Orotidine 5-phosphate → Carbon dioxide + UMP  (cytosol)
   Genes: 992402.3.1309_14.peg

8. dihydroorotic acid (menaquinone-8), EC 1.3.5.2
   (S)-dihydroorotate + Menaquinone 8 → Menaquinol 8 + Orotate  (cytosol)
   Genes: 992402.3.549_12.peg

9. yUMP synthetase, EC 4.2.1.70
   alpha-D-Ribose 5-phosphate + uracil ⇌ Water + Pseudouridine 5-phosphate  (cytosol)
   Genes: ((ABNIH1_RS29255 or ABNIH1_RS33075) and ABNIH1_RS38030) or unknown genes and (ABNIH1_RS28080 or ABNIH1_RS29175) and ABNIH1_RS30730 and ABNIH1_RS30585 and ABNIH1_RS32960)

Genes: 992402.3.870_5.peg, 992402.3.1933_4.peg, 992402.3.1934_1.peg, 992402.3.3127_19.peg, 992402.3.549_12.peg, 992402.3.824_6.peg, 992402.3.871_6.peg, 992402.3.1309_14.peg, 992402.3.2209_13.peg, ABNIH1_RS29255, ABNIH1_RS33075, ABNIH1_RS38030, ABNIH1_RS28080, ABNIH1_RS29175, ABNIH1_RS30730, ABNIH1_RS30585, ABNIH1_RS32960

Subsystem: Pyrimidine synthesis